1293598.4 (emmamglass/ProbioticsAndWomensHealth): Metabolism of xenobiotics by cytochrome P450
Organism: Lacticaseibacillus saniviri JCM 17471 = DSM 24301
22 reactions and 11 genes.
The model file names no subsystems; reactions are grouped by the subsystem or pathway that their identifiers have in BiGG, VMH, KEGG or MetaCyc, so a group may be only a fragment of its pathway.
The model names genes by KEGG entries, such as scu:SCE1572_17400. These are probably homologs, not this organism's own genes.

1. carbonyl reductase, EC 1.1.1.146, 1.1.1.184, 1.3.1.20
   NNK (carcinogen) + NADPH + H+ <=> 4-(Methylnitrosamino)-1-(3-pyridyl)-1-butanol + NADP  (cytosol)
   Genes: scu:SCE1572_17400 or ccro:CMC5_043940 or mbd:MEBOL_004511

2. glutathione-S-transferase, EC 2.5.1.18
   GSH + 2,3-Epoxyaflatoxin B1 <=> Aflatoxin B1exo-8,9-epoxide-GSH  (cytosol)
   Genes: sar:SAR0971

3. 1,1-Dichloroethylene-Epoxide:Glutathione S-(Chloroepoxyethyl)Transferase [2-(S-Glutathionyl)Acetyl-Chloride-Forming], EC 2.5.1.18
   2,2-Dichlorooxirane + GSH <=> 2-(S-Glutathionyl)acetyl chloride + Cl- + H+  (cytosol)
   Genes: sar:SAR0971

4. Trichloroethene:Glutathione S-(1,2-Dichlorovinyl)Transferase, EC 2.5.1.18
   TCE + GSH <=> DCVG + H+ + Cl-  (cytosol)
   Genes: sar:SAR0971

5. 2-(S-Glutathionyl)Acetyl-Chloride:Glutathione 2-(S-Glutathionyl)Acetyltransferase, EC 2.5.1.18
   GSH + 2-(S-Glutathionyl)acetyl chloride <=> 2-(S-Glutathionyl)acetyl glutathione + H+ + Cl-  (cytosol)
   Genes: sar:SAR0971

6. Chloroacetyl-Chloride:Glutathione S-Chloroacetyltransferase, EC 2.5.1.18
   Chloroacetyl chloride + GSH <=> S-(2-Chloroacetyl)glutathione + H+ + Cl-  (cytosol)
   Genes: sar:SAR0971

7. 1-Nitro-5-Hydroxy-6-Glutathionyl-5,6-Dihydronaphthalene Glutathione-Lyase (Epoxide-Forming), EC 2.5.1.18
   1-Nitronaphthalene-5,6-oxide + GSH <=> 1-Nitro-5-hydroxy-6-glutathionyl-5,6-dihydronaphthalene  (cytosol)
   Genes: sar:SAR0971

8. 1-Nitro-7-Hydroxy-8-Glutathionyl-7,8-Dihydronaphthalene Glutathione-Lyase (Epoxide-Forming), EC 2.5.1.18
   1-Nitronaphthalene-7,8-oxide + GSH <=> 1-Nitro-7-hydroxy-8-glutathionyl-7,8-dihydronaphthalene  (cytosol)
   Genes: sar:SAR0971

9. 2,3-Dihydro-2-S-Glutathionyl-3-Hydroxy Bromobenzene Glutathione-Lyase (Epoxide-Forming), EC 2.5.1.18
   Bromobenzene-2,3-oxide + GSH <=> 2,3-Dihydro-2-S-glutathionyl-3-hydroxy bromobenzene  (cytosol)
   Genes: sar:SAR0971

10. 7,8-dihydro-7-hydroxy-8-S-glutathionyl-benzo[a]pyrene hydrolase, EC 2.5.1.18
   Benzo[a]pyrene-cis-7,8-dihydrodiol + GSH <=> 7,8-Dihydro-7-hydroxy-8-S-glutathionyl-benzo[a]pyrene + H2O  (cytosol)
   Genes: sar:SAR0971

11. (1S)-Hydroxy-(2S)-Glutathionyl-1,2-Dihydronaphthalene Glutathione-Lyase (Epoxide-Forming), EC 2.5.1.18
   (1S,2R)-Naphthalene epoxide + GSH <=> (1S)-Hydroxy-(2S)-glutathionyl-1,2-dihydronaphthalene  (cytosol)
   Genes: sar:SAR0971

12. S-(2,2-Dichloro-1-Hydroxy)Ethyl-Glutathione 2,2-Dichloroacetaldehyde-Lyase (Glutathione-Forming), EC 2.5.1.18
   2,2-Dichloroacetaldehyde + GSH <=> S-(2,2-Dichloro-1-hydroxy)ethyl glutathione  (cytosol)
   Genes: sar:SAR0971

13. 4,5-Dihydro-4-Hydroxy-5-S-Glutathionyl-Benzo[A]Pyrene Glutathione-Lyase (Epoxide-Forming), EC 2.5.1.18
   Benzo[a]pyrene-4,5-oxide + GSH <=> 4,5-Dihydro-4-hydroxy-5-S-glutathionyl-benzo[a]pyrene  (cytosol)
   Genes: sar:SAR0971

14. 2-Bromoacetaldehyde:Glutathione S-(Formylmethyl)Transferase, EC 2.5.1.18
   2-Bromoacetaldehyde + GSH <=> HBr + S-(Formylmethyl)glutathione + H+  (cytosol)
   Genes: sar:SAR0971

15. 1,2-Dibromoethane:Glutathione Ethylenetransferase, EC 2.5.1.18
   1,2-Dibromoethane + GSH <=> Glutathione episulfonium ion + H+ + 2 HBr  (cytosol)
   Genes: sar:SAR0971

16. (1R)-Glutathionyl-(2R)-Hydroxy-1,2-Dihydronaphthalene Glutathione-Lyase (Epoxide-Forming), EC 2.5.1.18
   GSH + (1S,2R)-Naphthalene epoxide <=> (1R)-Glutathionyl-(2R)-hydroxy-1,2-dihydronaphthalene  (cytosol)
   Genes: sar:SAR0971

17. 3,4-Dihydro-3-Hydroxy-4-S-Glutathionyl Bromobenzene Glutathione-Lyase (Epoxide-Forming), EC 2.5.1.18
   Bromobenzene-3,4-oxide + GSH <=> 3,4-Dihydro-3-hydroxy-4-S-glutathionyl bromobenzene  (cytosol)
   Genes: sar:SAR0971

18. 1-Nitro-5-Glutathionyl-6-Hydroxy-5,6-Dihydronaphthalene Glutathione-Lyase (Epoxide-Forming), EC 2.5.1.18
   GSH + 1-Nitronaphthalene-5,6-oxide <=> 1-Nitro-5-glutathionyl-6-hydroxy-5,6-dihydronaphthalene  (cytosol)
   Genes: sar:SAR0971

19. (1R)-Hydroxy-(2R)-Glutathionyl-1,2-Dihydronaphthalene Glutathione-Lyase (Epoxide-Forming), EC 2.5.1.18
   (1R,2S)-Naphthalene epoxide + GSH <=> (1R)-Hydroxy-(2R)-glutathionyl-1,2-dihydronaphthalene  (cytosol)
   Genes: sar:SAR0971

20. 1-Nitro-7-Glutathionyl-8-Hydroxy-7,8-Dihydronaphthalene Glutathione-Lyase (Epoxide-Forming), EC 2.5.1.18
   GSH + 1-Nitronaphthalene-7,8-oxide <=> 1-Nitro-7-glutathionyl-8-hydroxy-7,8-dihydronaphthalene  (cytosol)
   Genes: sar:SAR0971

21. Trichloroethanol:NAD+ oxidoreductase, EC 1.1.1.1
   Chloral hydrate + NADH + H+ <=> Trichloroethanol + H2O + NAD  (cytosol)
   Genes: lfu:HR49_11570 or lpj:JDM1_0090 or lpl:lp_0082 or paj:PAJ_1939 or reh:H16_B1699 or lros:LROSL1_0248

22. 1,2-Dihydronaphthalene-1,2-diol dehydrogenase, EC 1.3.1.20
   1,2-Dihydronaphthalene-1,2-diol + NADP => 1,2-Naphthalenediol + NADPH + H+  (cytosol)
   Genes: ppol:X809_04420